AGORA2 Staphylococcus aureus M1228: Biotin metabolism
Organism: Staphylococcus aureus M1228
5 reactions and 6 genes.

1. 8-amino-7-oxononanoate synthase (AOXSr), EC 2.3.1.47
   L-alanine + H+ + Pimeloyl-CoA ⇌ 8-Amino-7-oxononanoate + CO2 + CoA  (cytosol)

2. adenosylmethionine-8-amino-7-oxononanoate transaminase (AMAOTr), EC 2.6.1.62
   8-Amino-7-oxononanoate + S-Adenosyl-L-methionine ⇌ S-Adenosyl-4-methylthio-2-oxobutanoate + 7,8-Diaminononanoate  (cytosol)
   Genes: 1303785.3.358.peg

3. dethiobiotin synthase (DBTS), EC 6.3.3.3
   ATP + CO2 + 7,8-Diaminononanoate → ADP + Dethiobiotin + 3 H+ + phosphate  (cytosol)
   Genes: 1303785.3.359.peg

4. Biotin synthase (BTS4), EC 2.8.1.6
   S-Adenosyl-L-methionine + Dethiobiotin + Sulfur → Biotin + 5-Deoxyadenosine + H+ + L-methionine  (cytosol)
   Genes: 1303785.3.357.peg

5. biotin-carboxyl-carrier-protein:carbon-dioxide ligase (ADP-forming) (BTNCLi)
   Holocarboxylase (biotin covalent bound to Lys residue of apoC) + ATP + Bicarbonate → ADP + Carboxybiotin-carboxyl-carrier protein + H+ + phosphate  (cytosol)
   Genes: I894_RS13950 and I894_RS14600 and I894_RS14595 and unknown gene